Fructose and mannose metabolism in Corynebacterium ulcerans 0102
Subsystem of Path2Models BMID000000142169, a genome-scale metabolic model of Corynebacterium ulcerans 0102. It holds 13 reactions and 12 genes.
The model assigns no subsystems; reactions are grouped by the KEGG pathway of their KEGG reaction, so a group may be only a fragment of its pathway. Arrows are two-way because the pipeline did not curate directions.

reaction | equation | compartment | EC | gene rule | PMID
D-fructose-1,6-bisphosphate D-glyceraldehyde-3-phosphate-lyase (glycerone-phosphate-forming) | D-fructofuranose 1,6-bisphosphate(4-) <=> D-glyceraldehyde 3-phosphate + glycerone phosphate | intracellular | 4.1.2.13 | CULC0102_2084 | -
D-glyceraldehyde-3-phosphate aldose-ketose-isomerase | glycerone phosphate <=> D-glyceraldehyde 3-phosphate | intracellular | 5.3.1.1 | CULC0102_1335 | -
D-Fructose 1-phosphate D-glyceraldehyde-3-phosphate-lyase | D-glyceraldehyde + glycerone phosphate <=> D-fructofuranose 1-phosphate(2-) | intracellular | 4.1.2.13 | CULC0102_2084 | -
Protein-N(pai)-phosphohistidine:sugar N(pai)-phosphotransferase | 2 H(+) + Protein histidine + D-fructofuranose 1-phosphate(2-) <=> beta-D-fructofuranose + Protein N(pi)-phospho-L-histidine | intracellular | 2.7.1.69 | CULC0102_1460 or CULC0102_1557 | -
ATP:D-fructose 1-phosphotransferase | H(+) + ADP + D-fructofuranose 1-phosphate(2-) <=> beta-D-fructofuranose + ATP | intracellular | 2.7.1.3 | CULC0102_1460 or CULC0102_1557 | -
ATP:D-fructose-1-phosphate 6-phosphotransferase | H(+) + D-fructofuranose 1,6-bisphosphate(4-) + ADP <=> ATP + D-fructofuranose 1-phosphate(2-) | intracellular | 2.7.1.56 | CULC0102_1459 | -
ATP:D-fructose-6-phosphate 1-phosphotransferase | H(+) + D-fructofuranose 1,6-bisphosphate(4-) + ADP <=> ATP + beta-D-fructofuranose 6-phosphate(2-) | intracellular | 2.7.1.11 | CULC0102_1040 or CULC0102_0893 | -
D-Fructose-1,6-bisphosphate 1-phosphohydrolase | H2O + D-fructofuranose 1,6-bisphosphate(4-) <=> beta-D-fructofuranose 6-phosphate(2-) + phosphate | intracellular | 3.1.3.11 | CULC0102_0893 or CULC0102_1040 | -
D-mannose-6-phosphate aldose-ketose-isomerase | beta-D-fructofuranose 6-phosphate(2-) <=> D-mannopyranose 6-phosphate(2-) | intracellular | 5.3.1.8 | CULC0102_0670 | -
D-mannose 6-phosphate 1,6-phosphomutase | alpha-D-mannose 1-phosphate(2-) <=> D-mannopyranose 6-phosphate(2-) | intracellular | 5.4.2.8 | CULC0102_0253 or CULC0102_0628 or CULC0102_0668 | -
diphosphate:D-fructose-6-phosphate 1-phosphotransferase | H(+) + D-fructofuranose 1,6-bisphosphate(4-) + phosphate <=> diphosphate(3-) + beta-D-fructofuranose 6-phosphate(2-) | intracellular | 2.7.1.90 | CULC0102_0893 or CULC0102_1040 | -
GTP:alpha-D-mannose-1-phosphate guanylyltransferase | H(+) + GTP + alpha-D-mannose 1-phosphate(2-) <=> diphosphate(3-) + GDP-alpha-D-mannose | intracellular | 2.7.7.13 | CULC0102_0664 | -
GDP:D-mannose-1-phosphate guanylyltransferase | H(+) + GDP-alpha-D-mannose + phosphate <=> H(+) + GDP(2-) + alpha-D-mannose 1-phosphate(2-) | intracellular | 2.7.7.22 | CULC0102_0664 | -